One subsystem of PlantCoreMetabolism v1.3.0 (Toepfer-Lab/Anatomical_Constraints_C4), a genome-scale metabolic model of an organism or community that the file does not name: 6 reactions.

1. GLU6PDEHYDROG-RXN:Glucose-6-phosphate 1-dehydrogenase, EC 1.1.1.49
   NADP + GLC-6-P → H+ + NADPH + D-6-P-GLUCONO-DELTA-LACTONE  (plastid)

2. 6PGLUCONOLACT-RXN:NIL, EC 3.1.1.31
   H2O + D-6-P-GLUCONO-DELTA-LACTONE → CPD-2961 + H+  (plastid)

3. 6PGLUCONDEHYDROG-RXN:Phosphogluconate dehydrogenase (decarboxylating), EC 1.1.1.44
   NADP + CPD-2961 → RIBULOSE-5P + CARBON-DIOXIDE + NADPH  (plastid)

4. GLU6PDEHYDROG-RXN:Glucose-6-phosphate 1-dehydrogenase, EC 1.1.1.49
   GLC-6-P + NADP → H+ + NADPH + D-6-P-GLUCONO-DELTA-LACTONE  (cytoplasm)

5. 6PGLUCONOLACT-RXN:NIL, EC 3.1.1.31
   H2O + D-6-P-GLUCONO-DELTA-LACTONE → H+ + CPD-2961  (cytoplasm)

6. 6PGLUCONDEHYDROG-RXN:Phosphogluconate dehydrogenase (decarboxylating), EC 1.1.1.44
   CPD-2961 + NADP → RIBULOSE-5P + CARBON-DIOXIDE + NADPH  (cytoplasm)

Subsystem: pentosephosphatepathway(oxidativebranch)